2702.454 (emmamglass/bacterialvaginosis_interactions): Terpenoid backbone biosynthesis
Organism: Gardnerella vaginalis
9 reactions and 6 genes.
The model file names no subsystems; reactions are grouped by the subsystem or pathway that their identifiers have in BiGG, VMH, KEGG or MetaCyc, so a group may be only a fragment of its pathway.
Gene identifiers with a prefix, such as gvg:HMPREF0421_21108, appear to be sequence matches in KEGG and can belong to other species.

reaction | equation | compartment | EC | gene rule | PMID
Hydroxymethylglutaryl-Coa Reductase | Mevalonic acid + 2 NAD + CoA <=> 2 NADH + 2 H+ + HMG-CoA | cytosol | 1.1.1.88 | gvg:HMPREF0421_21108 | -
Atp:(R)-5-Diphosphomevalonate Carboxy-Lyase (Adding Atp; Isopentenyl-Diphosphate-Forming) | 5-diphosphomevalonate + ATP => Isopentenyldiphosphate + ADP + Phosphate + CO2 | cytosol | 4.1.1.33 | gvg:HMPREF0421_21152 | -
Isopentenylpyrophosphate Isomerase | Isopentenyldiphosphate <=> DMAPP | cytosol | 5.3.3.2 | gvg:HMPREF0421_21151 | -
(2E,6E)-farnesyl diphosphate synthetase | Isopentenyldiphosphate + DMAPP => PPi + H+ + Geranyldiphosphate | cytosol | 2.5.1.1 | gvg:HMPREF0421_20604 | -
(2E,6E)-farnesyl diphosphate synthase | Geranyldiphosphate + Isopentenyldiphosphate => Farnesyldiphosphate + PPi + H+ | cytosol | 2.5.1.10 | gvg:HMPREF0421_20604 | -
Trans,Trans-Farnesyl-Diphosphate:Isopentenyl-Diphosphate Farnesyltranstransferase | Isopentenyldiphosphate + Farnesyldiphosphate => Geranylgeranyl diphosphate + PPi + H+ | cytosol | 2.5.1.29 | gvg:HMPREF0421_20604 | -
Di-Trans,Poly-Cis-Decaprenyl-Diphosphate:Isopentenyl-Diphosphate | trans,trans,cis-Geranylgeranyl diphosphate + 7 Isopentenyldiphosphate => Bactoprenyl diphosphate + 7 PPi + 7 H+ | cytosol | 2.5.1.31 | gvg:HMPREF0421_20508 | -
(E)-4-hydroxy-3-methylbut-2-en-1-yl diphosphate reductase | 1-Hydroxy-2-methyl-2-butenyl 4-diphosphate + NADH + H+ => H2O + NAD + DMAPP | cytosol | 1.17.1.2 | tfr:BR63_04245 | -
(E)-4-hydroxy-3-methylbut-2-en-1-yl diphosphate reductase | NADPH + H+ + 1-Hydroxy-2-methyl-2-butenyl 4-diphosphate => H2O + NADP + Isopentenyldiphosphate | cytosol | 1.17.1.2 | tfr:BR63_04245 | -

Genes: gvg:HMPREF0421_21151, gvg:HMPREF0421_21108, gvg:HMPREF0421_20508, gvg:HMPREF0421_20604, gvg:HMPREF0421_21152, tfr:BR63_04245